Fatty acid biosynthesis in Saccharomyces cerevisiae S288C
Subsystem of The Consensus Genome-Scale Metabolic Model of Yeast (hongzhonglu/digital_cell_course), a genome-scale metabolic model of Saccharomyces cerevisiae S288C. It holds 22 reactions and 11 genes.

1. acetyl-CoA ACP transacylase (r_0099)
   acetyl-CoA + ACP1 <=> acetyl-ACP + CoA  (mitochondrion)
   Genes: ACP1 [YKL192C]
   Evidence: PMID 15387819

2. acetyl-CoA carboxylase, reaction (r_0109), EC 6.3.4.14
   acetyl-CoA + ATP + bicarbonate => ADP + H+ + malonyl-CoA + phosphate  (cytoplasm)
   Genes: BPL1 [YDL141W] and ACC1 [YNR016C]

3. fatty-acyl-CoA synthase (n-C16:0CoA) (r_2140), EC 2.3.1.86
   acetyl-CoA + 21 H+ + 7 malonyl-CoA + 14 NADPH => 7 CO2 + 7 CoA + 7 H2O + 14 NADP(+) + palmitoyl-CoA  (cytoplasm)
   Genes: FAS1 [YKL182W] and FAS2 [YPL231W]
   Evidence: PMID 22345606

4. fatty-acyl-CoA synthase (n-C18:0CoA) (r_2141), EC 2.3.1.86
   acetyl-CoA + 24 H+ + 8 malonyl-CoA + 16 NADPH => 8 CO2 + 8 CoA + 8 H2O + 16 NADP(+) + stearoyl-CoA  (cytoplasm)
   Genes: FAS1 [YKL182W] and FAS2 [YPL231W]
   Evidence: PMID 22345606

5. malonyl-CoA-ACP transacylase (r_0721), EC 2.3.1.39
   malonyl-CoA + ACP1 <=> carboxyacetyl-ACP + CoA  (mitochondrion)
   Genes: ACP1 [YKL192C] and MCT1 [YOR221C]
   Evidence: PMID 15387819

6. fatty-acid--CoA ligase (tetradecanoate), ER membrane (r_2195), EC 6.2.1.3
   CoA + ATP + myristate <=> myristoyl-CoA + AMP + diphosphate  (endoplasmic reticulum membrane)
   Genes: FAA4 [YMR246W] or FAA1 [YOR317W]
   Evidence: PMID 22345606

7. fatty-acid--CoA ligase (hexadecanoate), ER membrane (r_2196), EC 6.2.1.3
   CoA + ATP + palmitate <=> palmitoyl-CoA + AMP + diphosphate  (endoplasmic reticulum membrane)
   Genes: FAA4 [YMR246W] or FAA1 [YOR317W]
   Evidence: PMID 22345606

8. fatty-acid--CoA ligase (hexadecenoate), ER membrane (r_2197), EC 6.2.1.3
   CoA + ATP + palmitoleate <=> palmitoleoyl-CoA(4-) + AMP + diphosphate  (endoplasmic reticulum membrane)
   Genes: FAA4 [YMR246W] or FAA1 [YOR317W]
   Evidence: PMID 22345606

9. fatty-acid--CoA ligase (octadecanoate), ER membrane (r_2198), EC 6.2.1.3
   CoA + ATP + stearate <=> stearoyl-CoA + AMP + diphosphate  (endoplasmic reticulum membrane)
   Genes: FAA4 [YMR246W] or FAA1 [YOR317W]
   Evidence: PMID 22345606

10. fatty-acid--CoA ligase (octadecenoate), ER membrane (r_2199), EC 6.2.1.3
   CoA + ATP + oleate <=> oleoyl-CoA + AMP + diphosphate  (endoplasmic reticulum membrane)
   Genes: FAA4 [YMR246W] or FAA1 [YOR317W]
   Evidence: PMID 22345606

11. fatty-acid--CoA ligase (tetradecanoate), lipid particle (r_2201), EC 6.2.1.3
   CoA + ATP + myristate <=> diphosphate + AMP + myristoyl-CoA  (lipid particle)
   Genes: FAA4 [YMR246W] or FAA1 [YOR317W]
   Evidence: PMID 22345606

12. fatty-acid--CoA ligase (hexadecanoate), lipid particle (r_2202), EC 6.2.1.3
   CoA + ATP + palmitate <=> diphosphate + AMP + palmitoyl-CoA  (lipid particle)
   Genes: FAA4 [YMR246W] or FAA1 [YOR317W]
   Evidence: PMID 22345606

13. fatty-acid--CoA ligase (hexadecenoate), lipid particle (r_2203), EC 6.2.1.3
   CoA + ATP + palmitoleate <=> diphosphate + AMP + palmitoleoyl-CoA(4-)  (lipid particle)
   Genes: FAA4 [YMR246W] or FAA1 [YOR317W]
   Evidence: PMID 22345606

14. fatty-acid--CoA ligase (octadecanoate), lipid particle (r_2204), EC 6.2.1.3
   CoA + ATP + stearate <=> diphosphate + AMP + stearoyl-CoA  (lipid particle)
   Genes: FAA4 [YMR246W] or FAA1 [YOR317W]
   Evidence: PMID 22345606

15. fatty-acid--CoA ligase (octadecenoate), lipid particle (r_2205), EC 6.2.1.3
   CoA + ATP + oleate <=> diphosphate + AMP + oleoyl-CoA  (lipid particle)
   Genes: FAA4 [YMR246W] or FAA1 [YOR317W]
   Evidence: PMID 22345606

16. fatty-acid--CoA ligase (behenate), ER membrane (r_2213)
   CoA + ATP + behenate <=> docosanoyl-CoA + AMP + diphosphate  (endoplasmic reticulum membrane)
   Genes: FAT1 [YBR041W]
   Evidence: PMID 22345606

17. fatty-acid--CoA ligase (lignoceric acid), ER membrane (r_2214)
   CoA + ATP + lignoceric acid <=> tetracosanoyl-CoA + AMP + diphosphate  (endoplasmic reticulum membrane)
   Genes: FAT1 [YBR041W]
   Evidence: PMID 22345606

18. fatty-acid--CoA ligase (cerotic acid), ER membrane (r_2215)
   CoA + ATP + cerotic acid <=> hexacosanoyl-CoA + AMP + diphosphate  (endoplasmic reticulum membrane)
   Genes: FAT1 [YBR041W]
   Evidence: PMID 22345606

19. fatty-acid--CoA ligase (behenate), lipid particle (r_2216)
   CoA + ATP + behenate <=> diphosphate + AMP + docosanoyl-CoA  (lipid particle)
   Genes: FAT1 [YBR041W]
   Evidence: PMID 22345606

20. fatty-acid--CoA ligase (lignoceric acid), lipid particle (r_2217)
   CoA + ATP + lignoceric acid <=> diphosphate + AMP + tetracosanoyl-CoA  (lipid particle)
   Genes: FAT1 [YBR041W]
   Evidence: PMID 22345606

21. fatty-acid--CoA ligase (cerotic acid), lipid particle (r_2218)
   CoA + ATP + cerotic acid <=> diphosphate + AMP + hexacosanoyl-CoA  (lipid particle)
   Genes: FAT1 [YBR041W]
   Evidence: PMID 22345606

22. long-chain-fatty-acid---CoA ligase (r_4584), EC 6.2.1.3
   ATP + CoA + (9Z,12Z)-octadecadienoate => AMP + diphosphate + trans-2,cis-9-octadecadienoyl-CoA  (cytoplasm)
   Genes: FAA1 [YOR317W] or FAA2 [YER015W] or FAA4 [YMR246W] or FAA3 [YIL009W]
   Note: metabolites observed in metabolomics data (PR #156)

Genes: ACP1, BPL1, ACC1, MCT1, FAS1, FAS2, FAA4, FAA1, FAT1, FAA2, FAA3